Opt83333_1.gapfilled (migp11/consistency-analysis): Pyruvate metabolism I: anaplerotic reactions, PEP
Organism: an organism or community that the file does not name
6 reactions and 7 genes.

reaction | equation | compartment | EC | gene rule | PMID
(S)-Malate:NADP+ oxidoreductase(oxaloacetate-decarboxylating) | 2-Hydroxybutanedioic acid + NAD -> NADH + CO2 + Pyruvate | cytosol | 1.1.1.38, 1.1.1.39 | peg.1466 | -
ATP:pyruvate,water phosphotransferase | ATP + Pyruvate + H2O -> AMP + Phosphate + H+ + Phosphoenolpyruvate | cytosol | 2.7.9.2 | peg.1686 | -
ATP:pyruvate O2-phosphotransferase | ATP + Pyruvate <-> Phosphoenolpyruvate + ADP | cytosol | 2.7.1.40 | (peg.1660) or (peg.1838) | -
ATP:oxaloacetate carboxy-lyase (transphosphorylating) | Oxaloacetate + H+ + ATP -> ADP + Phosphoenolpyruvate + CO2 | cytosol | 4.1.1.49 | peg.3338 | -
(S)-Malate:NADP+ oxidoreductase(oxaloacetate-decarboxylating) | 2-Hydroxybutanedioic acid + NADP -> CO2 + Pyruvate + NADPH | cytosol | 1.1.1.40 | peg.2431 | -
(R)-Malate:NAD+ oxidoreductase (decarboxylating) | D-Malate + NAD -> NADH + CO2 + Pyruvate | cytosol | 1.1.1.83 | peg.1783 | -

Genes: peg.1466, peg.1686, peg.3338, peg.1660, peg.1838, peg.2431, peg.1783